One subsystem of Path2Models BMID000000142310, a genome-scale metabolic model of Roseburia intestinalis XB6B4: 25 reactions and 45 genes.
The model assigns no subsystems; reactions are grouped by the KEGG pathway of their KEGG reaction, so a group may be only a fragment of its pathway. Arrows are two-way because the pipeline did not curate directions.

reaction | equation | compartment | EC | gene rule | PMID
alpha-D-Glucose 6-phosphate ketol-isomerase | beta-D-fructofuranose 6-phosphate(2-) <=> alpha-D-glucose 6-phosphate(2-) | intracellular | 5.3.1.9 | RO1_19460 | -
alpha-D-Glucose 1-phosphate 1,6-phosphomutase | alpha-D-glucose 6-phosphate(2-) <=> alpha-D-glucose 1-phosphate(2-) | intracellular | 5.4.2.10, 5.4.2.2, 5.4.2.5, 5.4.2.6, 5.4.2.8 | RO1_18010 or RO1_37000 | -
ATP:alpha-D-glucose-1-phosphate adenylyltransferase | H(+) + ATP + alpha-D-glucose 1-phosphate(2-) <=> diphosphate(3-) + ADP-D-glucose | intracellular | 2.7.7.27 | RO1_36730 or RO1_36740 | -
ADP-glucose:1,4-alpha-D-glucan 4-alpha-D-glucosyltransferase | linear maltodextrin + ADP <=> ADP-D-glucose + linear maltodextrin | intracellular | 2.4.1.21 | RO1_12540 or RO1_14950 | -
1,4-alpha-D-Glucan:1,4-alpha-D-glucan 6-alpha-D-(1,4-alpha-D-glucano)-transferase | linear maltodextrin <=> starch | intracellular | 2.4.1.18 | RO1_31890 | -
1,4-alpha-D-Glucan:orthophosphate alpha-D-glucosyltransferase | linear maltodextrin + alpha-D-glucose 1-phosphate(2-) <=> starch + phosphate | intracellular | 2.4.1.1 | RO1_03820 or RO1_21540 | -
1,4-alpha-D-Glucan glucohydrolase | starch + H2O <=> starch + alpha-D-glucose | intracellular | 3.2.1.10, 3.2.1.3 | RO1_09750 or RO1_31270 | -
R09995 | alpha,alpha-trehalose <=> starch | intracellular | - | RO1_02480 | -
ATP:alpha-D-glucose 6-phosphotransferase | H(+) + alpha-D-glucose 6-phosphate(2-) + ADP <=> ATP + alpha-D-glucose | intracellular | 2.7.1.1, 2.7.1.2 | RO1_11970 or RO1_41270 or RO1_41480 | -
sucrose alpha-glucohydrolase | sucrose + H2O <=> beta-D-fructofuranose + alpha-D-glucose | intracellular | 3.2.1.20, 3.2.1.21, 3.2.1.22, 3.2.1.26, 3.2.1.48 | RO1_36620 or RO1_37230 | -
D-Glucoside glucohydrolase | H2O + D-glucoside <=> a primary alcohol + alpha-D-glucose | intracellular | 3.2.1.21 | RO1_03390 or RO1_03610 or RO1_07030 or RO1_07090 or RO1_10350 or RO1_19090 or RO1_24560 or RO1_26300 or RO1_35910 or RO1_35980 or RO1_41100 or RO1_41110 or RO1_41410 | -
beta-D-glucuronoside glucuronosohydrolase | acceptor beta-D-glucuronoside + H2O <=> D-glucopyranuronate + a primary alcohol | intracellular | 3.2.1.31 | RO1_22110 | -
maltose glucohydrolase | maltose + H2O <=> 2 alpha-D-glucose | intracellular | 3.2.1.20 | RO1_36620 or RO1_37230 or RO1_10860 or RO1_25150 | -
Isomaltose 6-alpha-D-glucanohydrolase | H2O + isomaltose <=> D-glucopyranose + alpha-D-glucose | intracellular | 3.2.1.10, 3.2.1.21 | RO1_09750 or RO1_31270 | -
alpha-D-Glucose 6-phosphate phosphohydrolase | H2O + alpha-D-glucose 6-phosphate(2-) <=> phosphate + alpha-D-glucose | intracellular | 3.1.3.9 | RO1_11970 or RO1_41270 or RO1_41480 | -
1,4-alpha-D-Glucan:1,4-alpha-D-glucan 4-alpha-D-glycosyltransferase | maltose <=> D-glucopyranose + linear maltodextrin | intracellular | 2.4.1.25 | RO1_10860 or RO1_25150 or RO1_36620 or RO1_37230 | -
ATP:D-fructose 6-phosphotransferase | H(+) + ADP + beta-D-fructofuranose 6-phosphate(2-) <=> beta-D-fructofuranose + ATP | intracellular | 2.7.1.1, 2.7.1.4 | RO1_31290 | -
sucrose:phosphate alpha-D-glucosyltransferase | sucrose + phosphate <=> beta-D-fructofuranose + alpha-D-glucose 1-phosphate(2-) | intracellular | 2.4.1.7 | RO1_31240 | -
UDP-glucose:NAD+ 6-oxidoreductase | H2O + UDP-D-glucose(2-) + 2 NAD(+) <=> 3 H(+) + 2 NADH(2-) + UDP-alpha-D-glucuronate(3-) | intracellular | 1.1.1.22 | RO1_20990 | -
Pectin pectylhydrolase | H2O + a pectin <=> methanol + Pectate | intracellular | 3.1.1.11 | RO1_02500 | -
1,4-beta-D-Glucan glucohydrolase | H2O + Cellulose <=> beta-D-glucose + Cellulose | intracellular | 3.2.1.21 | RO1_03390 or RO1_03610 or RO1_07030 or RO1_07090 or RO1_10350 or RO1_19090 or RO1_24560 or RO1_26300 or RO1_35910 or RO1_35980 or RO1_41100 or RO1_41110 or RO1_41410 | -
cellobiose glucohydrolase | H2O + cellobiose <=> 2 beta-D-glucose | intracellular | 3.2.1.21 | RO1_03390 or RO1_03610 or RO1_07030 or RO1_07090 or RO1_10350 or RO1_19090 or RO1_24560 or RO1_26300 or RO1_35910 or RO1_35980 or RO1_41100 or RO1_41110 or RO1_41410 | -
1,4-(1,3;1,4)-beta-D-Glucan 4-glucanohydrolase | H2O + Cellulose <=> cellobiose + Cellulose | intracellular | 3.2.1.4, 3.2.1.91 | RO1_39790 | -
D-xylose xylohydrolase | H2O + 1,4-beta-D-Xylan <=> D-xylose + 1,4-beta-D-Xylan | intracellular | 3.2.1.37 | RO1_13630 or RO1_14860 or RO1_26390 or RO1_29910 or RO1_30310 | -
2,6-beta-D-Fructan fructanohydrolase | H2O + Levan <=> Levan | intracellular | 3.2.1.65 | RO1_31250 | -

Subsystem: Starch and sucrose metabolism